A KEGG organism pathway
Organism: Candidatus Methylopumilus turicensis (Prokaryotes > Bacteria > Betaproteobacteria > Methylopumilus) (part 2 of 2)
Genes are placed on KEGG's reference pathway by orthology. The organism may not use every step.

Further reactions:
* Demethylmenaquinol <=> Menaquinol. Demethylmenaquinol + S-Adenosyl-L-methionine <=> Menaquinol + S-Adenosyl-L-homocysteine (R09736, EC 2.1.1.163). Catalysed by demethylmenaquinone methyltransferase / 2-methoxy-6-polyprenyl-1,4-benzoquinol methylase: ubiE.
* D-Fructose 6-phosphate <=> D-Mannose 6-phosphate. D-Mannose 6-phosphate <=> D-Fructose 6-phosphate (R00772, EC 5.3.1.8). Catalysed by mannose-1-phosphate guanylyltransferase / mannose-6-phosphate isomerase: cpsB (BN1209_1259).
* D-Mannose 6-phosphate <=> D-Mannose 1-phosphate (R01818, EC 5.4.2.8). Catalysed by phosphomannomutase / phosphoglucomutase: pgm (BN1209_1132).
* D-Mannose 1-phosphate <=> GDP-mannose. GTP + D-Mannose 1-phosphate <=> Diphosphate + GDP-mannose (R00885, EC 2.7.7.13). Catalysed by mannose-1-phosphate guanylyltransferase: BN1209_1258; mannose-1-phosphate guanylyltransferase / mannose-6-phosphate isomerase: cpsB.
* Anthraniloyl-CoA <=> 2-Methylquinolin-4-ol. Anthraniloyl-CoA + 2 Malonyl-CoA <=> 2-Methylquinolin-4-ol + 3 CO2 + 3 CoA (R12049, EC 2.3.1.-). Catalysed by acyl carrier protein: acpP (BN1209_0550), acpP (BN1209_0876).
* Indoleglycerol phosphate <=> Indole. Indoleglycerol phosphate <=> Indole + D-Glyceraldehyde 3-phosphate (R02340, EC 4.2.1.20). Catalysed by tryptophan synthase alpha chain: trpA; tryptophan synthase beta chain: trpB.
* L-Methionine <=> S-Adenosyl-L-methionine. Orthophosphate + Diphosphate + S-Adenosyl-L-methionine <=> ATP + L-Methionine + H2O (R00177, EC 2.5.1.6). Catalysed by S-adenosylmethionine synthetase: metK (BN1209_0100).
* Acetyl-CoA + Oxaloacetate <=> Citrate. Citrate + CoA <=> Acetyl-CoA + H2O + Oxaloacetate (R00351, EC 2.3.3.1, 2.3.3.5). Catalysed by citrate synthase: gltA (BN1209_0041); 2-methylcitrate synthase: prpC (BN1209_0531).
* Citrate <=> cis-Aconitate. Citrate <=> cis-Aconitate + H2O (R01325, EC 4.2.1.3). Catalysed by aconitate hydratase 2 / 2-methylisocitrate dehydratase: BN1209_0530, acnB (BN1209_1048), BN1209_1049.
* cis-Aconitate <=> Isocitrate. Isocitrate <=> cis-Aconitate + H2O (R01900, EC 4.2.1.3). Catalysed by aconitate hydratase 2 / 2-methylisocitrate dehydratase: BN1209_0530, acnB, BN1209_1049.
* L-Serine <=> O-Acetyl-L-serine. L-Serine + Acetyl-CoA <=> O-Acetyl-L-serine + CoA (R00586, EC 2.3.1.30). Catalysed by serine O-acetyltransferase: cysE (BN1209_0523).
* delta-Carotene <=> alpha-Carotene (R06962, EC 5.5.1.19). Catalysed by lycopene beta-cyclase: BN1209_0335.
* Chorismate <=> Prephenate (R01715, EC 5.4.99.5). Catalysed by chorismate mutase / prephenate dehydratase: pheA (BN1209_0752).
* Prephenate <=> Phenylpyruvate. Prephenate <=> Phenylpyruvate + H2O + CO2 (R01373, EC 4.2.1.51). Catalysed by chorismate mutase / prephenate dehydratase: pheA.
* Phenylpyruvate <=> L-Phenylalanine. L-Phenylalanine + 2-Oxoglutarate <=> Phenylpyruvate + L-Glutamate (R00694, EC 2.6.1.1, 2.6.1.9). Catalysed by aspartate aminotransferase: aspC (BN1209_0925); histidinol-phosphate aminotransferase: hisC.
* L-Arogenate <=> L-Phenylalanine. L-Arogenate <=> L-Phenylalanine + H2O + CO2 (R00691, EC 4.2.1.51). Catalysed by chorismate mutase / prephenate dehydratase: pheA.
* L-Glutamate + L-Cysteine => gamma-L-Glutamyl-L-cysteine. ATP + L-Glutamate + L-Cysteine <=> ADP + Orthophosphate + gamma-L-Glutamyl-L-cysteine (R00894, EC 6.3.2.2). Catalysed by glutamate---cysteine ligase: BN1209_1693.
* trans,trans-Farnesyl diphosphate <=> di-trans,poly-cis-Undecaprenyl diphosphate. trans,trans-Farnesyl diphosphate + 8 Isopentenyl diphosphate <=> di-trans,poly-cis-Undecaprenyl diphosphate + 8 Diphosphate (R06447, EC 2.5.1.31). Catalysed by undecaprenyl diphosphate synthase: ispU (BN1209_0852).
* trans,trans-Farnesyl diphosphate <=> all-trans-Octaprenyl diphosphate. trans,trans-Farnesyl diphosphate + 5 Isopentenyl diphosphate <=> all-trans-Octaprenyl diphosphate + 5 Diphosphate (R09248, EC 2.5.1.90). Catalysed by octaprenyl-diphosphate synthase: ispB (BN1209_1492).
* S-Farnesyl protein <=> Protein C-terminal S-farnesyl-L-cysteine. S-Farnesyl protein + H2O <=> Protein C-terminal S-farnesyl-L-cysteine + Peptide (R09845, EC 3.4.24.84). Catalysed by STE24 endopeptidase: BN1209_1008.
* Acyl-carrier protein + Malonyl-CoA <=> Malonyl-[acyl-carrier protein]. Malonyl-CoA + Acyl-carrier protein <=> CoA + Malonyl-[acyl-carrier protein] (R01626, EC 2.3.1.39). Catalysed by [acyl-carrier-protein] S-malonyltransferase: fabD (BN1209_0874).
* Acetyl-CoA <=> Malonyl-CoA. ATP + Acetyl-CoA + HCO3- <=> ADP + Orthophosphate + Malonyl-CoA (R00742, EC 6.4.1.2). Catalysed by acetyl-CoA carboxylase, biotin carboxylase subunit: accC (BN1209_0009); acetyl-CoA carboxylase carboxyl transferase subunit alpha: accA (BN1209_0724); acetyl-CoA carboxylase carboxyl transferase subunit beta: accD (BN1209_0984); acetyl-CoA carboxylase biotin carboxyl carrier protein: accB (BN1209_0010).
* Acetate <=> Acetyl-CoA. ATP + Acetate + CoA <=> AMP + Diphosphate + Acetyl-CoA (R00235, EC 6.2.1.1). Catalysed by acetyl-CoA synthetase: acs (BN1209_0528), BN1209_0544, acs (BN1209_0717).
* Acetaldehyde <=> Acetate. Acetaldehyde + NADP+ + H2O <=> Acetate + NADPH + H+ (R00711, EC 1.2.1.-). Catalysed by aldehyde dehydrogenase: aldB (BN1209_0674).
* Malonyl-CoA <=> Dodecanoyl-[acyl-carrier protein]. Malonyl-CoA + Acetyl-CoA <=> Dodecanoyl-[acyl-carrier protein] (R11671). Catalysed by 3-oxoacyl-[acyl-carrier protein] reductase: fabG (BN1209_0875); enoyl-[acyl-carrier protein] reductase I: fabI (BN1209_1020); [acyl-carrier-protein] S-malonyltransferase: fabD.
* L-Aspartate <=> Oxaloacetate. L-Aspartate + 2-Oxoglutarate <=> Oxaloacetate + L-Glutamate (R00355, EC 2.6.1.1). Catalysed by aspartate aminotransferase: aspC.
* Pyruvate <=> Acetyl-CoA. Pyruvate + CoA + NAD+ <=> Acetyl-CoA + CO2 + NADH + H+ (R00209, EC 1.2.1.104). Catalysed by pyruvate dehydrogenase E1 component: aceE (BN1209_1269); dihydrolipoyl dehydrogenase: BN1209_1271; pyruvate dehydrogenase E2 component (dihydrolipoyllysine-residue acetyltransferase): pdhB (BN1209_1270).
* L-Tyrosine <=> 3-(4-Hydroxyphenyl)pyruvate. L-Tyrosine + 2-Oxoglutarate <=> 3-(4-Hydroxyphenyl)pyruvate + L-Glutamate (R00734, EC 2.6.1.1, 2.6.1.9). Catalysed by aspartate aminotransferase: aspC; histidinol-phosphate aminotransferase: hisC.
* all-trans-Neurosporene <=> beta-Zeacarotene (R04801, EC 5.5.1.19). Catalysed by lycopene beta-cyclase: BN1209_0335.
* Dimethylallyl diphosphate <=> tRNA containing 6-isopentenyladenosine. Dimethylallyl diphosphate + tRNA adenine <=> Diphosphate + tRNA containing 6-isopentenyladenosine (R01122, EC 2.5.1.75). Catalysed by tRNA dimethylallyltransferase: miaA (BN1209_0901).
* Dimethylallyl diphosphate <=> 1-Hydroxy-2-methyl-2-butenyl 4-diphosphate. Dimethylallyl diphosphate + 2 Oxidized ferredoxin + H2O <=> 1-Hydroxy-2-methyl-2-butenyl 4-diphosphate + 2 Reduced ferredoxin + 2 H+ (R08210, EC 1.17.7.4). Catalysed by 4-hydroxy-3-methylbut-2-en-1-yl diphosphate reductase: ispH.
* Menaquinone <=> Menaquinol. Menaquinone + H+ + NADH <=> Menaquinol + NAD+ (R02964, EC 1.6.5.2). Catalysed by NAD(P)H dehydrogenase (quinone): BN1209_1052.
* Phylloquinol <=> Phylloquinone. Phylloquinone + NADH + H+ <=> Phylloquinol + NAD+ (R03816, EC 1.6.5.2). Catalysed by NAD(P)H dehydrogenase (quinone): BN1209_1052.
* L-Valine <=> 3-Methyl-2-oxobutanoic acid. L-Valine + Pyruvate <=> 3-Methyl-2-oxobutanoic acid + L-Alanine (R01215, EC 2.6.1.66). Catalysed by alanine-synthesizing transaminase: yfbQ (BN1209_0573).
* 2-Oxoglutarate <=> Succinyl-CoA. 2-Oxoglutarate + CoA + NAD+ <=> Succinyl-CoA + CO2 + NADH + H+ (R08549, EC 1.2.1.105). Catalysed by dihydrolipoyl dehydrogenase: BN1209_1271.
* L-Glutamate <=> 2-Oxoglutarate. 2 L-Glutamate + NADP+ <=> L-Glutamine + 2-Oxoglutarate + NADPH + H+ (R00114, EC 1.4.1.13). Catalysed by glutamate synthase (NADPH) large chain: gltB (BN1209_1751); glutamate synthase (NADPH) small chain: gltD (BN1209_1752).
* L-Glutamate <=> L-Glutamyl 5-phosphate. ATP + L-Glutamate <=> ADP + L-Glutamyl 5-phosphate (R00239, EC 2.7.2.11). Catalysed by glutamate 5-kinase: proB (BN1209_1488).
* L-Glutamate <=> N-Acetyl-L-glutamate. Acetyl-CoA + L-Glutamate <=> CoA + N-Acetyl-L-glutamate (R00259, EC 2.3.1.1). Catalysed by glutamate N-acetyltransferase / amino-acid N-acetyltransferase: argJ (BN1209_1502); amino-acid N-acetyltransferase: argA (BN1209_1516).
* N-Acetyl-L-glutamate <=> N-Acetyl-L-glutamate 5-phosphate. ATP + N-Acetyl-L-glutamate <=> ADP + N-Acetyl-L-glutamate 5-phosphate (R02649, EC 2.7.2.8). Catalysed by acetylglutamate kinase: argB (BN1209_1517).
* Links L-2,4-Diaminobutanoate and 1,3-Diaminopropane. L-2,4-Diaminobutanoate <=> 1,3-Diaminopropane + CO2 (R07650, EC 4.1.1.86). Catalysed by L-2,4-diaminobutyrate decarboxylase: gadB (BN1209_1178).
* Uroporphyrinogen I <=> Coproporphyrinogen I. Uroporphyrinogen I <=> Coproporphyrinogen I + 4 CO2 (R04972, EC 4.1.1.37). Catalysed by uroporphyrinogen decarboxylase: hemE.
* 3-Phospho-D-glycerate <=> 3-Phospho-D-glyceroyl phosphate. ATP + 3-Phospho-D-glycerate <=> ADP + 3-Phospho-D-glyceroyl phosphate (R01512, EC 2.7.2.3). Catalysed by phosphoglycerate kinase: pgk (BN1209_1511).
* L-Serine <=> Pyruvate. L-Serine <=> Pyruvate + Ammonia (R00220, EC 4.3.1.19). Catalysed by threonine dehydratase: ilvA (BN1209_0086).
* L-Serine <=> O-Phospho-L-serine. O-Phospho-L-serine + H2O <=> L-Serine + Orthophosphate (R00582, EC 3.1.3.3). Catalysed by phosphoserine phosphatase: BN1209_0608.
* O-Phospho-L-serine <=> 3-Phosphonooxypyruvate. O-Phospho-L-serine + 2-Oxoglutarate <=> 3-Phosphonooxypyruvate + L-Glutamate (R04173, EC 2.6.1.52). Catalysed by phosphoserine aminotransferase: serC (BN1209_0751).
* L-Cystathionine <=> L-Homocysteine. L-Cystathionine + H2O <=> L-Homocysteine + Ammonia + Pyruvate (R01286, EC 4.4.1.13). Catalysed by cysteine-S-conjugate beta-lyase: BN1209_1406.
* L-Homocysteine <=> L-Methionine. 5-Methyltetrahydrofolate + L-Homocysteine <=> Tetrahydrofolate + L-Methionine (R00946, EC 2.1.1.13). Catalysed by 5-methyltetrahydrofolate--homocysteine methyltransferase: metH (BN1209_1712).
* 2-(2'-Methylthio)ethylmalic acid <=> 3-(2'-Methylthio)ethylmalic acid (R08620, EC 4.2.1.170). Catalysed by 3-isopropylmalate/(R)-2-methylmalate dehydratase large subunit: leuC.
* 2-Oxo-5-methylthiopentanoic acid <=> Homomethionine. 2-Oxo-5-methylthiopentanoic acid + L-Amino acid <=> Homomethionine + 2-Oxo acid (R08622, EC 2.6.1.-). Catalysed by branched-chain amino acid aminotransferase: ilvE.
* 2-Phospho-D-glycerate <=> Phosphoenolpyruvate. 2-Phospho-D-glycerate <=> Phosphoenolpyruvate + H2O (R00658, EC 4.2.1.11). Catalysed by enolase 1/2/3: eno (BN1209_0558).
* 2-Phospho-D-glycerate <=> 3-Phospho-D-glycerate (R01518, EC 5.4.2.12). Catalysed by 2,3-bisphosphoglycerate-independent phosphoglycerate mutase: gpmI (BN1209_0382).
* Ammonia <=> L-Glutamine. L-Glutamine + H2O <=> L-Glutamate + Ammonia (R00256, EC 6.3.5.5). Catalysed by carbamoyl-phosphate synthase large subunit: carB; carbamoyl-phosphate synthase small subunit: carA.
* L-Proline <=> (S)-1-Pyrroline-5-carboxylate. L-Proline + NAD+ <=> (S)-1-Pyrroline-5-carboxylate + NADH + H+ (R01248, EC 1.5.1.2). Catalysed by pyrroline-5-carboxylate reductase: proC (BN1209_0468).
* L-Proline <=> (S)-1-Pyrroline-5-carboxylate. L-Proline + NADP+ <=> (S)-1-Pyrroline-5-carboxylate + NADPH + H+ (R01251, EC 1.5.1.2). Catalysed by pyrroline-5-carboxylate reductase: proC.
* CDP-diacylglycerol <=> Phosphatidylserine. CDP-diacylglycerol + L-Serine <=> CMP + Phosphatidylserine (R01800, EC 2.7.8.8). Catalysed by CDP-diacylglycerol---serine O-phosphatidyltransferase: pssA (BN1209_1464).
* Phosphatidylserine <=> Phosphatidylethanolamine. Phosphatidylserine <=> Phosphatidylethanolamine + CO2 (R02055, EC 4.1.1.65). Catalysed by phosphatidylserine decarboxylase: psd (BN1209_0456).
* Phosphatidate <=> CDP-diacylglycerol. CTP + Phosphatidate <=> Diphosphate + CDP-diacylglycerol (R01799, EC 2.7.7.41). Catalysed by phosphatidate cytidylyltransferase: BN1209_0853.
* Phosphatidate <=> 1-Acyl-sn-glycerol 3-phosphate. Phosphatidate + CoA <=> 1-Acyl-sn-glycerol 3-phosphate + Acyl-CoA (R02241, EC 2.3.1.51). Catalysed by 1-acyl-sn-glycerol-3-phosphate acyltransferase: BN1209_0356, BN1209_1356.
* 1,2-Diacyl-sn-glycerol <=> Phosphatidate. ATP + 1,2-Diacyl-sn-glycerol <=> ADP + Phosphatidate (R02240, EC 2.7.1.107). Catalysed by diacylglycerol kinase (ATP): dgkA (BN1209_0496).
* ADP <=> ATP. ATP + NDP <=> ADP + Nucleoside triphosphate (R00331, EC 2.7.4.6). Catalysed by nucleoside-diphosphate kinase: ndk (BN1209_0800).
* L-Glutamate 5-semialdehyde <=> L-Glutamyl 5-phosphate. L-Glutamate 5-semialdehyde + Orthophosphate + NADP+ <=> L-Glutamyl 5-phosphate + NADPH + H+ (R03313, EC 1.2.1.41). Catalysed by glutamate-5-semialdehyde dehydrogenase: proA (BN1209_0398).
* N-Acetyl-L-glutamate 5-semialdehyde <=> N-Acetyl-L-glutamate 5-phosphate. N-Acetyl-L-glutamate 5-semialdehyde + Orthophosphate + NADP+ <=> N-Acetyl-L-glutamate 5-phosphate + NADPH + H+ (R03443, EC 1.2.1.38). Catalysed by N-acetyl-gamma-glutamyl-phosphate reductase: argC (BN1209_0039).
* S-Adenosylmethioninamine + Putrescine <=> Spermidine. S-Adenosylmethioninamine + Putrescine <=> 5'-Methylthioadenosine + Spermidine (R01920, EC 2.5.1.16). Catalysed by spermidine synthase: BN1209_1030.
* sn-Glycerol 3-phosphate <=> Glycerone phosphate. sn-Glycerol 3-phosphate + NAD+ <=> Glycerone phosphate + NADH + H+ (R00842, EC 1.1.1.94). Catalysed by glycerol-3-phosphate dehydrogenase (NAD(P)+): gpsA (BN1209_0386).
* sn-Glycerol 3-phosphate <=> Glycerone phosphate. sn-Glycerol 3-phosphate + NADP+ <=> Glycerone phosphate + NADPH + H+ (R00844, EC 1.1.1.94). Catalysed by glycerol-3-phosphate dehydrogenase (NAD(P)+): gpsA.
* sn-Glycerol 3-phosphate <=> 1-Acyl-sn-glycerol 3-phosphate. Acyl phosphate + sn-Glycerol 3-phosphate <=> 1-Acyl-sn-glycerol 3-phosphate + Orthophosphate (R12241, EC 2.3.1.275). Catalysed by acyl phosphate:glycerol-3-phosphate acyltransferase: plsY (BN1209_1587).
* D-Ribulose 5-phosphate <=> D-Xylulose 5-phosphate (R01529, EC 5.1.3.1). Catalysed by ribulose-phosphate 3-epimerase: rpe (BN1209_1663).
* 2-Polyprenyl-6-methoxyphenol <=> 2-Polyprenyl-6-methoxy-1,4-benzoquinone. 2-Polyprenyl-6-methoxyphenol + Oxygen <=> 2-Polyprenyl-6-methoxy-1,4-benzoquinone + H2O (R08773, EC 1.14.13.-). Catalysed by 2-octaprenyl-6-methoxyphenol hydroxylase: BN1209_0439.
* 2-Polyprenyl-6-methoxy-1,4-benzoquinone <=> 2-Polyprenyl-3-methyl-6-methoxy-1,4-benzoquinone. 2-Polyprenyl-6-methoxy-1,4-benzoquinone + S-Adenosyl-L-methionine <=> 2-Polyprenyl-3-methyl-6-methoxy-1,4-benzoquinone + S-Adenosyl-L-homocysteine (R08774). Catalysed by demethylmenaquinone methyltransferase / 2-methoxy-6-polyprenyl-1,4-benzoquinol methylase: ubiE.
* 2-Polyprenyl-3-methyl-6-methoxy-1,4-benzoquinone <=> 2-Polyprenyl-3-methyl-5-hydroxy-6-methoxy-1,4-benzoquinone. 2-Polyprenyl-3-methyl-6-methoxy-1,4-benzoquinone + Reduced acceptor + Oxygen <=> 2-Polyprenyl-3-methyl-5-hydroxy-6-methoxy-1,4-benzoquinone + Acceptor + H2O (R08775, EC 1.14.13.-). Catalysed by 3-demethoxyubiquinol 3-hydroxylase: coq.
* D-Glyceraldehyde 3-phosphate <=> Glycerone phosphate (R01015, EC 5.3.1.1). Catalysed by triosephosphate isomerase (TIM): tpiA (BN1209_1263).
* D-Glyceraldehyde 3-phosphate <=> 3-Phospho-D-glyceroyl phosphate. D-Glyceraldehyde 3-phosphate + Orthophosphate + NAD+ <=> 3-Phospho-D-glyceroyl phosphate + NADH + H+ (R01061, EC 1.2.1.12). Catalysed by glyceraldehyde 3-phosphate dehydrogenase (phosphorylating): gapA (BN1209_1512).
* D-Glyceraldehyde 3-phosphate + D-Fructose 6-phosphate <=> D-Erythrose 4-phosphate + D-Xylulose 5-phosphate. D-Fructose 6-phosphate + D-Glyceraldehyde 3-phosphate <=> D-Erythrose 4-phosphate + D-Xylulose 5-phosphate (R01067, EC 2.2.1.1). Catalysed by transketolase: tktA (BN1209_1513).
* D-Glyceraldehyde 3-phosphate + Sedoheptulose 7-phosphate <=> D-Xylulose 5-phosphate + D-Ribose 5-phosphate. Sedoheptulose 7-phosphate + D-Glyceraldehyde 3-phosphate <=> D-Ribose 5-phosphate + D-Xylulose 5-phosphate (R01641, EC 2.2.1.1). Catalysed by transketolase: tktA.
* D-Ribose 5-phosphate <=> 5-Phospho-alpha-D-ribose 1-diphosphate. ATP + D-Ribose 5-phosphate <=> AMP + 5-Phospho-alpha-D-ribose 1-diphosphate (R01049, EC 2.7.6.1). Catalysed by ribose-phosphate pyrophosphokinase: prs (BN1209_0405).
* D-Ribose 5-phosphate <=> D-Ribulose 5-phosphate (R01056, EC 5.3.1.6). Catalysed by ribose 5-phosphate isomerase A: rpiA (BN1209_0087), rpiA (BN1209_0663).
* D-Glyceraldehyde 3-phosphate + Sedoheptulose 7-phosphate <=> D-Erythrose 4-phosphate + D-Fructose 6-phosphate. Sedoheptulose 7-phosphate + D-Glyceraldehyde 3-phosphate <=> D-Erythrose 4-phosphate + D-Fructose 6-phosphate (R08575, EC 2.2.1.2). Catalysed by transaldolase: talB (BN1209_0770).
* 2-Oxoadipate <=> Glutaryl-CoA. 2-Oxoadipate + CoA + NAD+ <=> Glutaryl-CoA + CO2 + NADH + H+ (R01933, EC 1.2.1.-). Catalysed by dihydrolipoyl dehydrogenase: BN1209_1271.
* Indole <=> L-Tryptophan. L-Serine + Indole <=> L-Tryptophan + H2O (R00674, EC 4.2.1.20). Catalysed by tryptophan synthase alpha chain: trpA; tryptophan synthase beta chain: trpB.
* Urea <=> Urea-1-carboxylate. ATP + Urea + HCO3- <=> ADP + Orthophosphate + Urea-1-carboxylate (R00774, EC 6.3.4.6). Catalysed by urea/guanidine carboxylase: BN1209_1702.
* Urea-1-carboxylate <=> CO2. Urea-1-carboxylate + H2O <=> 2 CO2 + 2 Ammonia (R00005, EC 3.5.1.54). Catalysed by allophanate hydrolase: BN1209_1701.
* L-Arginine <=> Agmatine. L-Arginine <=> Agmatine + CO2 (R00566, EC 4.1.1.19). Catalysed by arginine decarboxylase: BN1209_0578.
* Prephenate <=> 3-(4-Hydroxyphenyl)pyruvate. Prephenate + NAD+ <=> 3-(4-Hydroxyphenyl)pyruvate + CO2 + NADH + H+ (R01728, EC 1.3.1.12). Catalysed by prephenate dehydrogenase: BN1209_0593.
* Isocitrate <=> Oxalosuccinate. Isocitrate + NADP+ <=> Oxalosuccinate + NADPH + H+ (R01899, EC 1.1.1.42). Catalysed by isocitrate dehydrogenase: icd (BN1209_0442).
* Oxalosuccinate <=> 2-Oxoglutarate. Oxalosuccinate <=> 2-Oxoglutarate + CO2 (R00268, EC 1.1.1.42). Catalysed by isocitrate dehydrogenase: icd.
* (S)-Malate <=> Oxaloacetate. (S)-Malate + Quinone <=> Oxaloacetate + Hydroquinone (R00361, EC 1.1.5.4). Catalysed by malate dehydrogenase (quinone): mqo (BN1209_0527).
* (S)-Malate <=> Fumarate. (S)-Malate <=> Fumarate + H2O (R01082, EC 4.2.1.2). Catalysed by fumarate hydratase, class I: BN1209_0545.
* D-Glucose 1-phosphate <=> alpha-D-Glucose 6-phosphate (R00959, EC 5.4.2.2). Catalysed by phosphoglucomutase: pgm (BN1209_1130); phosphomannomutase / phosphoglucomutase: pgm.
* alpha-D-Glucose 6-phosphate <=> beta-D-Glucose 6-phosphate (R02739, EC 5.1.3.15, 5.3.1.9). Catalysed by glucose-6-phosphate 1-epimerase: BN1209_0282; glucose-6-phosphate isomerase: pgi (BN1209_0914).
* beta-D-Glucose 6-phosphate <=> D-Glucono-1,5-lactone 6-phosphate. beta-D-Glucose 6-phosphate + NADP+ <=> D-Glucono-1,5-lactone 6-phosphate + NADPH + H+ (R02736, EC 1.1.1.363, 1.1.1.49). Catalysed by glucose-6-phosphate 1-dehydrogenase: zwf (BN1209_0580).
* D-Glucono-1,5-lactone 6-phosphate <=> 6-Phospho-D-gluconate. D-Glucono-1,5-lactone 6-phosphate + H2O <=> 6-Phospho-D-gluconate (R02035, EC 3.1.1.31). Catalysed by 6-phosphogluconolactonase: BN1209_0582.
* 6-Phospho-D-gluconate <=> D-Ribulose 5-phosphate. 6-Phospho-D-gluconate + NADP+ <=> D-Ribulose 5-phosphate + CO2 + NADPH + H+ (R01528, EC 1.1.1.44). Catalysed by 6-phosphogluconate dehydrogenase: gnd (BN1209_0428), yqeC (BN1209_0581).
* 6-Phospho-D-gluconate <=> D-Ribulose 5-phosphate. 6-Phospho-D-gluconate + NAD+ <=> D-Ribulose 5-phosphate + CO2 + NADH + H+ (R10221, EC 1.1.1.343). Catalysed by 6-phosphogluconate dehydrogenase: gnd, yqeC.
* beta-D-Glucose 6-phosphate <=> D-Glucono-1,5-lactone 6-phosphate. beta-D-Glucose 6-phosphate + NAD+ <=> D-Glucono-1,5-lactone 6-phosphate + NADH + H+ (R10907, EC 1.1.1.363). Catalysed by glucose-6-phosphate 1-dehydrogenase: zwf.
* alpha-D-Glucose 6-phosphate <=> beta-D-Fructose 6-phosphate (R02740, EC 5.3.1.9). Catalysed by glucose-6-phosphate isomerase: pgi.
* alpha-D-Glucose 6-phosphate <=> D-Fructose 6-phosphate (R13199, EC 5.3.1.9). Catalysed by glucose-6-phosphate isomerase: pgi.
* D-Glucose 1-phosphate <=> D-Glucose 6-phosphate (R08639, EC 5.4.2.2). Catalysed by phosphoglucomutase: pgm; phosphomannomutase / phosphoglucomutase: pgm.
* D-Glucose 6-phosphate <=> D-Fructose 6-phosphate (R00771, EC 5.3.1.9). Catalysed by glucose-6-phosphate isomerase: pgi.
* 1D-myo-Inositol 3-phosphate <=> myo-Inositol. 1D-myo-Inositol 3-phosphate + H2O <=> myo-Inositol + Orthophosphate (R01187, EC 3.1.3.25). Catalysed by myo-inositol-1(or 4)-monophosphatase: suhB (BN1209_0525).
* L-Homoserine <=> O-Succinyl-L-homoserine. Succinyl-CoA + L-Homoserine <=> CoA + O-Succinyl-L-homoserine (R01777, EC 2.3.1.46). Catalysed by homoserine O-acetyltransferase/O-succinyltransferase: metX (BN1209_1619).
* Succinate <=> Succinyl-CoA. ATP + Succinate + CoA <=> ADP + Orthophosphate + Succinyl-CoA (R00405, EC 6.2.1.5). Catalysed by succinyl-CoA synthetase alpha subunit: sucD (BN1209_0610); succinyl-CoA synthetase beta subunit: sucC (BN1209_0609).
* Succinate <=> Fumarate. Quinone + Succinate <=> Hydroquinone + Fumarate (R02164, EC 1.3.5.1). Catalysed by succinate dehydrogenase flavoprotein subunit: sdhA (BN1209_0540); succinate dehydrogenase iron-sulfur subunit: sdhB (BN1209_0541); succinate dehydrogenase cytochrome b subunit: BN1209_0538; succinate dehydrogenase membrane anchor subunit: BN1209_0539.
* L-Threonine <=> 2-Oxobutanoate. L-Threonine <=> 2-Oxobutanoate + Ammonia (R00996, EC 4.3.1.19). Catalysed by threonine dehydratase: ilvA.
* Fe-coproporphyrin III <=> Coproporphyrin III. Fe-coproporphyrin III + 2 H+ <=> Coproporphyrin III + Fe2+ (R11329, EC 4.99.1.9). Catalysed by protoporphyrin/coproporphyrin ferrochelatase: hemH.
* Aminofructose 6-phosphate <=> Iminoerythrose 4-phosphate. Aminofructose 6-phosphate + D-Ribose 5-phosphate <=> Iminoerythrose 4-phosphate + Sedoheptulose 7-phosphate (R06590, EC 2.2.1.1). Catalysed by transketolase: tktA.
* AMP <=> ADP. ATP + AMP <=> 2 ADP (R00127, EC 2.7.4.3). Catalysed by adenylate kinase: adk (BN1209_0430).
* IMP <=> 1-(5'-Phosphoribosyl)-5-formamido-4-imidazolecarboxamide. IMP + H2O <=> 1-(5'-Phosphoribosyl)-5-formamido-4-imidazolecarboxamide (R01127, EC 3.5.4.10). Catalysed by phosphoribosylaminoimidazolecarboxamide formyltransferase / IMP cyclohydrolase: purH (BN1209_0289).
* IMP <=> Xanthosine 5'-phosphate. IMP + NAD+ + H2O <=> Xanthosine 5'-phosphate + NADH + H+ (R01130, EC 1.1.1.205). Catalysed by IMP dehydrogenase: guaB (BN1209_0694).
* Xanthosine 5'-phosphate <=> Xanthine. Xanthosine 5'-phosphate + Diphosphate <=> Xanthine + 5-Phospho-alpha-D-ribose 1-diphosphate (R02142, EC 2.4.2.8). Catalysed by hypoxanthine phosphoribosyltransferase: BN1209_0939.
* Xanthosine 5'-phosphate <=> Xanthosine. Xanthosine 5'-phosphate + H2O <=> Xanthosine + Orthophosphate (R02719, EC 3.1.3.5). Catalysed by 5'/3'-nucleotidase: surE (BN1209_1054).
* Xanthosine <=> Xanthine. Xanthosine + Orthophosphate <=> Xanthine + alpha-D-Ribose 1-phosphate (R02297, EC 2.4.2.1). Catalysed by purine/pyrimidine-nucleoside phosphorylase: BN1209_0997.
* Sulfate <=> Adenylyl sulfate. ATP + Sulfate <=> Diphosphate + Adenylyl sulfate (R00529, EC 2.7.7.4). Catalysed by sulfate adenylyltransferase subunit 1: cysN (BN1209_0763); sulfate adenylyltransferase subunit 2: cysD (BN1209_0764).
* 5-Phosphoribosylamine <=> 5-Phospho-alpha-D-ribose 1-diphosphate. 5-Phosphoribosylamine + Diphosphate + L-Glutamate <=> L-Glutamine + 5-Phospho-alpha-D-ribose 1-diphosphate + H2O (R01072, EC 2.4.2.14). Catalysed by amidophosphoribosyltransferase: purF (BN1209_0980).
* L-Leucine <=> 4-Methyl-2-oxopentanoate. L-Leucine + 2-Oxoglutarate <=> 4-Methyl-2-oxopentanoate + L-Glutamate (R01090, EC 2.6.1.42). Catalysed by branched-chain amino acid aminotransferase: ilvE.
* Apo-[acyl-carrier protein] <=> Acyl-carrier protein. CoA + Apo-[acyl-carrier protein] <=> Adenosine 3',5'-bisphosphate + Acyl-carrier protein (R01625, EC 2.7.8.7). Catalysed by holo-[acyl-carrier protein] synthase: acpS (BN1209_1072).
* N-Acetylornithine <=> N-Acetyl-L-glutamate 5-semialdehyde. N-Acetylornithine + 2-Oxoglutarate <=> N-Acetyl-L-glutamate 5-semialdehyde + L-Glutamate (R02283, EC 2.6.1.11). Catalysed by acetylornithine/N-succinyldiaminopimelate aminotransferase: argD (BN1209_1000).
* 5-Phosphoribosylamine <=> 5'-Phosphoribosylglycinamide. ATP + 5-Phosphoribosylamine + Glycine <=> ADP + Orthophosphate + 5'-Phosphoribosylglycinamide (R04144, EC 6.3.4.13). Catalysed by phosphoribosylamine---glycine ligase: purD (BN1209_0288).
* 5'-Phosphoribosyl-N-formylglycinamide <=> 2-(Formamido)-N1-(5'-phosphoribosyl)acetamidine. ATP + 5'-Phosphoribosyl-N-formylglycinamide + L-Glutamine + H2O <=> ADP + Orthophosphate + 2-(Formamido)-N1-(5'-phosphoribosyl)acetamidine + L-Glutamate (R04463, EC 6.3.5.3). Catalysed by phosphoribosylformylglycinamidine synthase: purL (BN1209_0600).
* 2-(Formamido)-N1-(5'-phosphoribosyl)acetamidine <=> Aminoimidazole ribotide. ATP + 2-(Formamido)-N1-(5'-phosphoribosyl)acetamidine <=> ADP + Orthophosphate + Aminoimidazole ribotide (R04208, EC 6.3.3.1). Catalysed by phosphoribosylformylglycinamidine cyclo-ligase: purM (BN1209_0156).
* Aminoimidazole ribotide <=> 5-Carboxyamino-1-(5-phospho-D-ribosyl)imidazole. ATP + Aminoimidazole ribotide + HCO3- <=> ADP + Orthophosphate + 5-Carboxyamino-1-(5-phospho-D-ribosyl)imidazole (R07404, EC 6.3.4.18). Catalysed by 5-(carboxyamino)imidazole ribonucleotide synthase: purK (BN1209_1486).
* 5-Carboxyamino-1-(5-phospho-D-ribosyl)imidazole <=> 1-(5-Phospho-D-ribosyl)-5-amino-4-imidazolecarboxylate (R07405, EC 5.4.99.18). Catalysed by 5-(carboxyamino)imidazole ribonucleotide mutase: purE (BN1209_1487).
* 1-(5-Phospho-D-ribosyl)-5-amino-4-imidazolecarboxylate <=> 1-(5'-Phosphoribosyl)-5-amino-4-(N-succinocarboxamide)-imidazole. ATP + 1-(5-Phospho-D-ribosyl)-5-amino-4-imidazolecarboxylate + L-Aspartate <=> ADP + Orthophosphate + 1-(5'-Phosphoribosyl)-5-amino-4-(N-succinocarboxamide)-imidazole (R04591, EC 6.3.2.6). Catalysed by phosphoribosylaminoimidazole-succinocarboxamide synthase: purC (BN1209_1509).
* 1-(5'-Phosphoribosyl)-5-amino-4-(N-succinocarboxamide)-imidazole <=> 1-(5'-Phosphoribosyl)-5-amino-4-imidazolecarboxamide. 1-(5'-Phosphoribosyl)-5-amino-4-(N-succinocarboxamide)-imidazole <=> Fumarate + 1-(5'-Phosphoribosyl)-5-amino-4-imidazolecarboxamide (R04559, EC 4.3.2.2). Catalysed by adenylosuccinate lyase: purB (BN1209_1051).
* 1-(5'-Phosphoribosyl)-5-amino-4-imidazolecarboxamide <=> 1-(5'-Phosphoribosyl)-5-formamido-4-imidazolecarboxamide. 10-Formyltetrahydrofolate + 1-(5'-Phosphoribosyl)-5-amino-4-imidazolecarboxamide <=> Tetrahydrofolate + 1-(5'-Phosphoribosyl)-5-formamido-4-imidazolecarboxamide (R04560, EC 2.1.2.3). Catalysed by phosphoribosylaminoimidazolecarboxamide formyltransferase / IMP cyclohydrolase: purH.
* 5'-Phosphoribosylglycinamide <=> 5'-Phosphoribosyl-N-formylglycinamide. Formate + ATP + 5'-Phosphoribosylglycinamide <=> ADP + Orthophosphate + 5'-Phosphoribosyl-N-formylglycinamide (R06974, EC 6.3.1.21). Catalysed by phosphoribosylglycinamide formyltransferase 2: purT (BN1209_0732).
* 2-Octaprenyl-6-methoxy-1,4-benzoquinone <=> 2-Octaprenyl-3-methyl-6-methoxy-1,4-benzoquinone. 2-Octaprenyl-6-methoxy-1,4-benzoquinone + S-Adenosyl-L-methionine <=> 2-Octaprenyl-3-methyl-6-methoxy-1,4-benzoquinone + S-Adenosyl-L-homocysteine (R04990). Catalysed by demethylmenaquinone methyltransferase / 2-methoxy-6-polyprenyl-1,4-benzoquinol methylase: ubiE.
* 2-Octaprenyl-3-methyl-5-hydroxy-6-methoxy-1,4-benzoquinone <=> Ubiquinone-8. 2-Octaprenyl-3-methyl-5-hydroxy-6-methoxy-1,4-benzoquinone + S-Adenosyl-L-methionine <=> Ubiquinone-8 + S-Adenosyl-L-homocysteine (R05614, EC 2.1.1.64). Catalysed by 2-polyprenyl-6-hydroxyphenyl methylase / 3-demethylubiquinone-9 3-methyltransferase: ubiG.
* UDP-glucose <=> D-Glucose 1-phosphate. UTP + D-Glucose 1-phosphate <=> Diphosphate + UDP-glucose (R00289, EC 2.7.7.9). Catalysed by UTP--glucose-1-phosphate uridylyltransferase: gtaB (BN1209_0526).
* Prephytoene diphosphate <=> all-trans-Phytoene + Diphosphate (R07270, EC 2.5.1.32). Catalysed by 15-cis-phytoene synthase: BN1209_0336, BN1209_0789.
* Enzyme N6-(dihydrolipoyl)lysine + NAD+ <=> Enzyme N6-(lipoyl)lysine + NADH + H+ (R07618, EC 1.8.1.4). Catalysed by dihydrolipoyl dehydrogenase: BN1209_1271.

Other genes on the map:
* plsX (BN1209_0872): fatty acid/phospholipid synthesis protein [K03621; EC 2.3.1.274]

The pathway described above: Biosynthesis of secondary metabolites - Candidatus Methylopumilus turicensis
KEGG pathway mbac01110

Modules complete in this genome:
* Valine/isoleucine biosynthesis, pyruvate => valine / 2-oxobutanoate => isoleucine (M00019)
* Shikimate pathway, phosphoenolpyruvate + erythrose-4P => chorismate (M00022)
* Tryptophan biosynthesis, chorismate => tryptophan (M00023)
* Threonine biosynthesis, aspartate => homoserine => threonine (M00018)
* Heme biosynthesis, plants and bacteria, glutamate => heme (M00121)
* Lycopene biosynthesis, geranylgeranyl-PP => lycopene (M00097)
* Leucine biosynthesis, 2-oxoisovalerate => 2-oxoisocaproate (M00432)
* Siroheme biosynthesis, glutamyl-tRNA => siroheme (M00846)

Related pathways:
* Glycolysis / Gluconeogenesis; Citrate cycle (TCA cycle); Pentose phosphate pathway; Ascorbate and aldarate metabolism; Ubiquinone and other terpenoid-quinone biosynthesis; Arginine biosynthesis; Purine metabolism; Alanine, aspartate and glutamate metabolism; Glycine, serine and threonine metabolism; Monobactam biosynthesis; Cysteine and methionine metabolism; Valine, leucine and isoleucine degradation; Valine, leucine and isoleucine biosynthesis; Lysine biosynthesis; Carbapenem biosynthesis; Histidine metabolism; Phenylalanine, tyrosine and tryptophan biosynthesis; Novobiocin biosynthesis; Starch and sucrose metabolism; Streptomycin biosynthesis; Polyketide sugar unit biosynthesis; Glycerophospholipid metabolism; Glyoxylate and dicarboxylate metabolism; Butanoate metabolism; Riboflavin metabolism; Pantothenate and CoA biosynthesis; Porphyrin metabolism; Terpenoid backbone biosynthesis; Carotenoid biosynthesis; Biosynthesis of various plant secondary metabolites
